A KEGG organism pathway
Organism: Ligilactobacillus salivarius CECT 5713 (Prokaryotes > Bacteria > Bacilli > Ligilactobacillus) (part 2 of 4)
Derived from the reference map by orthology, which does not show that the pathway is active here.

[Reaction sequence 16]
Step 1: Acetyl-CoA <=> Acetyl phosphate. Acetyl-CoA + Orthophosphate <=> CoA + Acetyl phosphate (R00230, EC 2.3.1.8). Catalysed by phosphate acetyltransferase: pta (HN6_00952).
Step 2: Acetyl phosphate <=> Acetate. ATP + Acetate <=> ADP + Acetyl phosphate (R00315, EC 2.7.2.1). Catalysed by acetate kinase: ackA (HN6_00920), ackA (HN6_01104).

[Reaction sequence 17]
Step 1: UDP-glucose <=> UDP-glucuronate. UDP-glucose + H2O + 2 NAD+ <=> UDP-glucuronate + 2 NADH + 2 H+ (R00286, EC 1.1.1.22). Catalysed by UDPglucose 6-dehydrogenase: ugd (HN6_00803).
Step 2: UDP-glucuronate <=> UDP-D-galacturonate (R01385, EC 5.1.3.6). Catalysed by UDP-glucuronate 4-epimerase: HN6_00804.

[Reaction sequence 18]
Step 1: 5-Phospho-alpha-D-ribose 1-diphosphate + L-Glutamine <=> 5-Phosphoribosylamine. 5-Phosphoribosylamine + Diphosphate + L-Glutamate <=> L-Glutamine + 5-Phospho-alpha-D-ribose 1-diphosphate + H2O (R01072, EC 2.4.2.14). Catalysed by amidophosphoribosyltransferase: purF (HN6_00586).
Step 2: 5-Phosphoribosylamine <=> 5'-Phosphoribosylglycinamide. ATP + 5-Phosphoribosylamine + Glycine <=> ADP + Orthophosphate + 5'-Phosphoribosylglycinamide (R04144, EC 6.3.4.13). Catalysed by phosphoribosylamine---glycine ligase: purD (HN6_00590).
Step 3: 5'-Phosphoribosylglycinamide <=> 5'-Phosphoribosyl-N-formylglycinamide. 10-Formyltetrahydrofolate + 5'-Phosphoribosylglycinamide <=> Tetrahydrofolate + 5'-Phosphoribosyl-N-formylglycinamide (R04325, EC 2.1.2.2). Catalysed by phosphoribosylglycinamide formyltransferase 1: purN (HN6_00588).
Step 4: 5'-Phosphoribosyl-N-formylglycinamide <=> 2-(Formamido)-N1-(5'-phosphoribosyl)acetamidine. ATP + 5'-Phosphoribosyl-N-formylglycinamide + L-Glutamine + H2O <=> ADP + Orthophosphate + 2-(Formamido)-N1-(5'-phosphoribosyl)acetamidine + L-Glutamate (R04463, EC 6.3.5.3). Catalysed by phosphoribosylformylglycinamidine synthase subunit PurL: purL (HN6_00585).
Step 5: 2-(Formamido)-N1-(5'-phosphoribosyl)acetamidine <=> Aminoimidazole ribotide. ATP + 2-(Formamido)-N1-(5'-phosphoribosyl)acetamidine <=> ADP + Orthophosphate + Aminoimidazole ribotide (R04208, EC 6.3.3.1). Catalysed by phosphoribosylformylglycinamidine cyclo-ligase: purM (HN6_00587).
Step 6: Aminoimidazole ribotide <=> 5-Carboxyamino-1-(5-phospho-D-ribosyl)imidazole. ATP + Aminoimidazole ribotide + HCO3- <=> ADP + Orthophosphate + 5-Carboxyamino-1-(5-phospho-D-ribosyl)imidazole (R07404, EC 6.3.4.18). Catalysed by 5-(carboxyamino)imidazole ribonucleotide synthase: purK (HN6_00472), purK (HN6_01126).
Step 7: 5-Carboxyamino-1-(5-phospho-D-ribosyl)imidazole <=> 1-(5-Phospho-D-ribosyl)-5-amino-4-imidazolecarboxylate (R07405, EC 5.4.99.18). Catalysed by 5-(carboxyamino)imidazole ribonucleotide mutase: purE (HN6_00471).
Step 8: 1-(5-Phospho-D-ribosyl)-5-amino-4-imidazolecarboxylate <=> 1-(5'-Phosphoribosyl)-5-amino-4-(N-succinocarboxamide)-imidazole. ATP + 1-(5-Phospho-D-ribosyl)-5-amino-4-imidazolecarboxylate + L-Aspartate <=> ADP + Orthophosphate + 1-(5'-Phosphoribosyl)-5-amino-4-(N-succinocarboxamide)-imidazole (R04591, EC 6.3.2.6). Catalysed by phosphoribosylaminoimidazole-succinocarboxamide synthase: purC (HN6_00584).
Step 9: 1-(5'-Phosphoribosyl)-5-amino-4-(N-succinocarboxamide)-imidazole <=> 1-(5'-Phosphoribosyl)-5-amino-4-imidazolecarboxamide. 1-(5'-Phosphoribosyl)-5-amino-4-(N-succinocarboxamide)-imidazole <=> Fumarate + 1-(5'-Phosphoribosyl)-5-amino-4-imidazolecarboxamide (R04559, EC 4.3.2.2). Catalysed by adenylosuccinate lyase: purB (HN6_00473).
Step 10: 1-(5'-Phosphoribosyl)-5-amino-4-imidazolecarboxamide <=> 1-(5'-Phosphoribosyl)-5-formamido-4-imidazolecarboxamide. 10-Formyltetrahydrofolate + 1-(5'-Phosphoribosyl)-5-amino-4-imidazolecarboxamide <=> Tetrahydrofolate + 1-(5'-Phosphoribosyl)-5-formamido-4-imidazolecarboxamide (R04560, EC 2.1.2.3). Catalysed by phosphoribosylaminoimidazolecarboxamide formyltransferase / IMP cyclohydrolase: purH (HN6_00589).
Step 11: 1-(5'-Phosphoribosyl)-5-formamido-4-imidazolecarboxamide <=> IMP. IMP + H2O <=> 1-(5'-Phosphoribosyl)-5-formamido-4-imidazolecarboxamide (R01127, EC 3.5.4.10). Catalysed by phosphoribosylaminoimidazolecarboxamide formyltransferase / IMP cyclohydrolase: purH.

[Reaction sequence 19 (genes listed for only part of it)]
Step 1: Malonyl-[acyl-carrier protein] <=> Malonyl-[acp] methyl ester. Reaction R09543. No gene is listed for this step.
Step 2: Malonyl-[acp] methyl ester <=> 3-Ketoglutaryl-[acp] methyl ester. Malonyl-[acp] methyl ester + Malonyl-[acyl-carrier protein] <=> 3-Ketoglutaryl-[acp] methyl ester + CO2 + Acyl-carrier protein (R10115, EC 2.3.1.179). Catalysed by 3-oxoacyl-[acyl-carrier-protein] synthase II: fabB.
Step 3: 3-Ketoglutaryl-[acp] methyl ester <=> 3-Hydroxyglutaryl-[acp] methyl ester. 3-Ketoglutaryl-[acp] methyl ester + NADPH + H+ <=> 3-Hydroxyglutaryl-[acp] methyl ester + NADP+ (R10116, EC 1.1.1.100). Catalysed by 3-oxoacyl-[acyl-carrier protein] reductase: fabG, HN6_01224.
Step 4: 3-Hydroxyglutaryl-[acp] methyl ester <=> Enoylglutaryl-[acp] methyl ester. 3-Hydroxyglutaryl-[acp] methyl ester <=> Enoylglutaryl-[acp] methyl ester + H2O (R10117, EC 4.2.1.59). Catalysed by 3-hydroxyacyl-[acyl-carrier-protein] dehydratase: fabA.
Step 5: Enoylglutaryl-[acp] methyl ester <=> Glutaryl-[acp] methyl ester. Enoylglutaryl-[acp] methyl ester + NADPH + H+ <=> Glutaryl-[acp] methyl ester + NADP+ (R10118, EC 1.3.1.10). Catalysed by enoyl-[acyl-carrier protein] reductase I: fabI.
Step 6: Glutaryl-[acp] methyl ester <=> 3-Ketopimeloyl-[acp] methyl ester. Glutaryl-[acp] methyl ester + Malonyl-[acyl-carrier protein] <=> 3-Ketopimeloyl-[acp] methyl ester + CO2 + Acyl-carrier protein (R10119, EC 2.3.1.179). Catalysed by 3-oxoacyl-[acyl-carrier-protein] synthase II: fabB.
Step 7: 3-Ketopimeloyl-[acp] methyl ester <=> 3-Hydroxypimeloyl-[acp] methyl ester. 3-Ketopimeloyl-[acp] methyl ester + NADPH + H+ <=> 3-Hydroxypimeloyl-[acp] methyl ester + NADP+ (R10120, EC 1.1.1.100). Catalysed by 3-oxoacyl-[acyl-carrier protein] reductase: fabG, HN6_01224.
Step 8: 3-Hydroxypimeloyl-[acp] methyl ester <=> Enoylpimeloyl-[acp] methyl ester. 3-Hydroxypimeloyl-[acp] methyl ester <=> Enoylpimeloyl-[acp] methyl ester + H2O (R10121, EC 4.2.1.59). Catalysed by 3-hydroxyacyl-[acyl-carrier-protein] dehydratase: fabA.
Step 9: Enoylpimeloyl-[acp] methyl ester <=> Pimeloyl-[acyl-carrier protein] methyl ester. Enoylpimeloyl-[acp] methyl ester + NADPH + H+ <=> Pimeloyl-[acyl-carrier protein] methyl ester + NADP+ (R10122, EC 1.3.1.10). Catalysed by enoyl-[acyl-carrier protein] reductase I: fabI.
Step 10: Pimeloyl-[acyl-carrier protein] methyl ester <=> Pimeloyl-[acyl-carrier protein]. Reaction R09725. No gene is listed for this step.

[Reaction sequence 20]
Step 1: L-Glutamine <=> Carbamoyl phosphate. 2 ATP + L-Glutamine + HCO3- + H2O <=> 2 ADP + Orthophosphate + L-Glutamate + Carbamoyl phosphate (R00575, EC 6.3.5.5). Catalysed by carbamoyl-phosphate synthase large subunit: carB (HN6_00183), HN6_00686; carbamoyl-phosphate synthase small subunit: carA (HN6_00182), carA (HN6_00685).
Step 2: Carbamoyl phosphate <=> N-Carbamoyl-L-aspartate. Carbamoyl phosphate + L-Aspartate <=> Orthophosphate + N-Carbamoyl-L-aspartate (R01397, EC 2.1.3.2). Catalysed by aspartate carbamoyltransferase catalytic subunit: pyrB (HN6_00180).
Step 3: N-Carbamoyl-L-aspartate <=> (S)-Dihydroorotate. (S)-Dihydroorotate + H2O <=> N-Carbamoyl-L-aspartate (R01993, EC 3.5.2.3). Catalysed by dihydroorotase: pyrC (HN6_00181).
Step 4: (S)-Dihydroorotate <=> Orotate. (S)-Dihydroorotate + Fumarate <=> Orotate + Succinate (R01867, EC 1.3.98.1). Catalysed by dihydroorotate dehydrogenase (fumarate): pyrD (HN6_00184).
Step 5: Orotate + 5-Phospho-alpha-D-ribose 1-diphosphate <=> Orotidine 5'-phosphate. Orotidine 5'-phosphate + Diphosphate <=> Orotate + 5-Phospho-alpha-D-ribose 1-diphosphate (R01870, EC 2.4.2.10). Catalysed by orotate phosphoribosyltransferase: pyrE (HN6_00688).
Step 6: Orotidine 5'-phosphate <=> UMP. Orotidine 5'-phosphate <=> UMP + CO2 (R00965, EC 4.1.1.23). Catalysed by orotidine-5'-phosphate decarboxylase: pyrF (HN6_00687).

[Reaction sequence 21 (genes listed for only part of it)]
Step 1: Acetyl-CoA <=> Acetoacetyl-CoA. Reaction R00238. No gene is listed for this step.
Step 2: Acetoacetyl-CoA + Acetyl-CoA <=> (S)-3-Hydroxy-3-methylglutaryl-CoA. (S)-3-Hydroxy-3-methylglutaryl-CoA + CoA <=> Acetyl-CoA + H2O + Acetoacetyl-CoA (R01978, EC 2.3.3.10). Catalysed by hydroxymethylglutaryl-CoA synthase: HN6_00481.
Step 3: (S)-3-Hydroxy-3-methylglutaryl-CoA <=> (R)-Mevalonate. Reaction R02082. No gene is listed for this step.
Step 4: (R)-Mevalonate <=> (R)-5-Phosphomevalonate. ATP + (R)-Mevalonate <=> ADP + (R)-5-Phosphomevalonate (R02245, EC 2.7.1.36). Catalysed by mevalonate kinase: eRG (HN6_00604).
Step 5: (R)-5-Phosphomevalonate <=> (R)-5-Diphosphomevalonate. ATP + (R)-5-Phosphomevalonate <=> ADP + (R)-5-Diphosphomevalonate (R03245, EC 2.7.4.2). Catalysed by phosphomevalonate kinase: HN6_00602.
Step 6: (R)-5-Diphosphomevalonate <=> Isopentenyl diphosphate. ATP + (R)-5-Diphosphomevalonate <=> ADP + Orthophosphate + Isopentenyl diphosphate + CO2 (R01121, EC 4.1.1.33). Catalysed by diphosphomevalonate decarboxylase: HN6_00603.
Step 7: Isopentenyl diphosphate <=> Dimethylallyl diphosphate (R01123, EC 5.3.3.2). Catalysed by isopentenyl-diphosphate Delta-isomerase: HN6_00601.

[Reaction sequence 22 (genes listed for only part of it)]
Step 1: IMP <=> Xanthosine 5'-phosphate. IMP + NAD+ + H2O <=> Xanthosine 5'-phosphate + NADH + H+ (R01130, EC 1.1.1.205). Catalysed by IMP dehydrogenase: guaB (HN6_01208).
Step 2: Xanthosine 5'-phosphate <=> GMP. ATP + Xanthosine 5'-phosphate + Ammonia <=> AMP + Diphosphate + GMP (R01230, EC 6.3.5.2). Catalysed by GMP synthase (glutamine-hydrolysing): guaA (HN6_01288). Alternatively: ATP + Xanthosine 5'-phosphate + L-Glutamine + H2O <=> AMP + Diphosphate + GMP + L-Glutamate (R01231, EC 6.3.5.2). Catalysed by GMP synthase (glutamine-hydrolysing): guaA.
Step 3: GMP <=> GDP. ATP + GMP <=> ADP + GDP (R00332, EC 2.7.4.8). Catalysed by guanylate kinase: gmk (HN6_00542).
Step 4: GDP <=> GTP. Reaction R00330. No gene is listed for this step.

[Reaction sequence 23 (genes listed for only part of it)]
Step 1: ADP <=> dADP. dADP + Thioredoxin disulfide + H2O <=> Thioredoxin + ADP (R02017, EC 1.17.4.1). Catalysed by ribonucleoside-diphosphate reductase alpha chain: nrdA (HN6_01016); ribonucleoside-diphosphate reductase beta chain: nrdB (HN6_01017).
Step 2: dADP <=> dATP. Reaction R01137. No gene is listed for this step.
Step 3: New starting compound: GDP <=> dGDP. dGDP + Thioredoxin disulfide + H2O <=> GDP + Thioredoxin (R02019, EC 1.17.4.1). Catalysed by ribonucleoside-diphosphate reductase alpha chain: nrdA; ribonucleoside-diphosphate reductase beta chain: nrdB.
Step 4: dGDP <=> dGTP. Reaction R01857. No gene is listed for this step.
Step 5: New starting compound: CDP <=> dCDP. dCDP + Thioredoxin disulfide + H2O <=> Thioredoxin + CDP (R02024, EC 1.17.4.1). Catalysed by ribonucleoside-diphosphate reductase alpha chain: nrdA; ribonucleoside-diphosphate reductase beta chain: nrdB.
Step 6: dCDP <=> dCTP. Reaction R02326. No gene is listed for this step.
Step 7: New starting compound: UDP <=> dUDP. dUDP + Thioredoxin disulfide + H2O <=> Thioredoxin + UDP (R02018, EC 1.17.4.1). Catalysed by ribonucleoside-diphosphate reductase alpha chain: nrdA; ribonucleoside-diphosphate reductase beta chain: nrdB.
Step 8: dUDP <=> dUTP. Reaction R02331. No gene is listed for this step.

[Reaction sequence 24 (genes listed for only part of it)]
Step 1: Acetyl-CoA <=> Malonyl-CoA. ATP + Acetyl-CoA + HCO3- <=> ADP + Orthophosphate + Malonyl-CoA (R00742, EC 6.4.1.2). Catalysed by acetyl-CoA carboxylase, biotin carboxylase subunit: accC (HN6_00425); acetyl-CoA carboxylase carboxyl transferase subunit alpha: accA (HN6_00427); acetyl-CoA carboxylase carboxyl transferase subunit beta: accD (HN6_00426).
Step 2: Malonyl-CoA <=> Malonyl-[acyl-carrier protein]. Malonyl-CoA + Acyl-carrier protein <=> CoA + Malonyl-[acyl-carrier protein] (R01626, EC 2.3.1.39). Catalysed by [acyl-carrier-protein] S-malonyltransferase: fabD (HN6_00422).
Step 3: From the substrate of step 1: Acetyl-CoA <=> Acetyl-[acyl-carrier protein]. Reaction R01624. No gene is listed for this step.
Step 4: Acetyl-[acyl-carrier protein] + Malonyl-[acyl-carrier protein] <=> Acetoacetyl-[acp]. Reaction R04355 (fabB), as in step 1 of reaction sequence 1.
- Alternative to steps 3-4: Acetyl-CoA + Malonyl-[acyl-carrier protein] <=> Acetoacetyl-[acp]. Acetyl-CoA + Malonyl-[acyl-carrier protein] <=> Acetoacetyl-[acp] + CoA + CO2 (R10707, EC 2.3.1.180). Catalysed by 3-oxoacyl-[acyl-carrier-protein] synthase III: fabH (HN6_00421), fabH (HN6_01033).

[Reaction sequence 25 (genes listed for only part of it)]
Step 1: UDP <=> dUDP. Reaction R02018 (nrdA, nrdB), as in step 7 of reaction sequence 23.
Step 2: dUDP <=> dUTP. Reaction R02331. No gene is listed for this step.
Step 3: dUTP <=> dUMP. dUTP + H2O <=> dUMP + Diphosphate (R02100, EC 3.6.1.23). Catalysed by dUTP diphosphatase: dut (HN6_01028).
Step 4: dUMP <=> dTMP. dUMP + 5,10-Methylenetetrahydrofolate <=> Dihydrofolate + dTMP (R02101, EC 2.1.1.45). Catalysed by thymidylate synthase: thyA (HN6_00622).
Step 5: dTMP <=> dTDP. ATP + dTMP <=> ADP + dTDP (R02094, EC 2.7.4.9). Catalysed by dTMP kinase: tmk (HN6_01011).
Step 6: dTDP <=> dTTP. Reaction R02093. No gene is listed for this step.

[Reaction sequence 26 (genes listed for only part of it)]
Step 1: Ammonia <=> L-Glutamine. ATP + L-Glutamate + Ammonia <=> ADP + Orthophosphate + L-Glutamine (R00253, EC 6.3.1.2). Catalysed by glutamine synthetase: glnA (HN6_00501).
Step 2: L-Glutamine <=> Carbamoyl phosphate. Reaction R00575 (carB, HN6_00686, carA), as in step 1 of reaction sequence 20.
Step 3: Carbamoyl phosphate <=> L-Citrulline. Reaction R01398. No gene is listed for this step.
Step 4: L-Citrulline <=> N-(L-Arginino)succinate. ATP + L-Citrulline + L-Aspartate <=> AMP + Diphosphate + N-(L-Arginino)succinate (R01954, EC 6.3.4.5). Catalysed by argininosuccinate synthase: argG (HN6_00254).
Step 5: N-(L-Arginino)succinate <=> L-Arginine. N-(L-Arginino)succinate <=> Fumarate + L-Arginine (R01086, EC 4.3.2.1). Catalysed by argininosuccinate lyase: argH (HN6_00253).
Step 6: L-Arginine <=> CO2 + Ammonia. Reaction R13308. No gene is listed for this step.

[Reaction sequence 27 (genes listed for only part of it)]
Step 1: IMP <=> N6-(1,2-Dicarboxyethyl)-AMP. GTP + IMP + L-Aspartate <=> GDP + Orthophosphate + N6-(1,2-Dicarboxyethyl)-AMP (R01135, EC 6.3.4.4). Catalysed by adenylosuccinate synthase: purA (HN6_01443).
Step 2: N6-(1,2-Dicarboxyethyl)-AMP <=> AMP. N6-(1,2-Dicarboxyethyl)-AMP <=> Fumarate + AMP (R01083, EC 4.3.2.2). Catalysed by adenylosuccinate lyase: purB.
Step 3: AMP <=> ADP. ATP + AMP <=> 2 ADP (R00127, EC 2.7.4.3). Catalysed by adenylate kinase: HN6_01185.
Step 4: ADP <=> ATP. Reaction R00331. No gene is listed for this step.

[Reaction sequence 28 (genes listed for only part of it)]
Step 1: UMP <=> UDP. ATP + UMP <=> ADP + UDP (R00158, EC 2.7.4.22). Catalysed by uridylate kinase: pyrH (HN6_00502).
Step 2: UDP <=> UTP. Reaction R00156. No gene is listed for this step.
Step 3: UTP <=> CTP. ATP + UTP + Ammonia <=> ADP + Orthophosphate + CTP (R00571, EC 6.3.4.2). Catalysed by CTP synthase: pyrG (HN6_00284). Alternatively: ATP + UTP + L-Glutamine + H2O <=> ADP + Orthophosphate + CTP + L-Glutamate (R00573, EC 6.3.4.2). Catalysed by CTP synthase: pyrG.
Step 4: CTP <=> CDP. Reaction R00570. No gene is listed for this step.

[Reaction sequence 29 (genes listed for only part of it)]
Step 1: L-Methionine <=> S-Adenosyl-L-methionine. Orthophosphate + Diphosphate + S-Adenosyl-L-methionine <=> ATP + L-Methionine + H2O (R00177, EC 2.5.1.6). Catalysed by S-adenosylmethionine synthetase: metK (HN6_00411).
Step 2: S-Adenosyl-L-methionine <=> S-Adenosyl-L-homocysteine. Reaction R10404. No gene is listed for this step.
Step 3: S-Adenosyl-L-homocysteine <=> S-Ribosyl-L-homocysteine. S-Adenosyl-L-homocysteine + H2O <=> S-Ribosyl-L-homocysteine + Adenine (R00194, EC 3.2.2.9). Catalysed by adenosylhomocysteine nucleosidase: pfs (HN6_00712).
Step 4: S-Ribosyl-L-homocysteine <=> L-Homocysteine. S-Ribosyl-L-homocysteine <=> (S)-4,5-Dihydroxypentane-2,3-dione + L-Homocysteine (R01291, EC 4.4.1.21). Catalysed by S-ribosylhomocysteine lyase: luxS (HN6_00974).
Step 5: L-Homocysteine <=> L-Cystathionine. Reaction R10305. No gene is listed for this step.
Step 6: L-Cystathionine <=> L-Cysteine. Reaction R01001. No gene is listed for this step.

[Reaction sequence 30 (genes listed for only part of it)]
Step 1: 3-Phospho-D-glycerate <=> 3-Phosphonooxypyruvate. 3-Phospho-D-glycerate + NAD+ <=> 3-Phosphonooxypyruvate + NADH + H+ (R01513, EC 1.1.1.95). Catalysed by D-3-phosphoglycerate dehydrogenase / 2-oxoglutarate reductase: serA (HN6_00083).
Step 2: 3-Phosphonooxypyruvate <=> O-Phospho-L-serine. O-Phospho-L-serine + 2-Oxoglutarate <=> 3-Phosphonooxypyruvate + L-Glutamate (R04173, EC 2.6.1.52). Catalysed by phosphoserine aminotransferase: serC (HN6_00082).
Step 3: O-Phospho-L-serine <=> L-Serine. Reaction R00582. No gene is listed for this step.

[Reaction sequence 31]
Step 1: Starch <=> D-Glucose 1-phosphate. Starch + Orthophosphate <=> Amylose + D-Glucose 1-phosphate (R02111, EC 2.4.1.1). Catalysed by glycogen phosphorylase: glgP (HN6_01072).
Step 2: D-Glucose 1-phosphate <=> D-Glucose 6-phosphate (R08639, EC 5.4.2.2). Catalysed by phosphoglucomutase: glmM (HN6_00978).

[Further reactions]
- Fumarate <=> (S)-Malate. (S)-Malate <=> Fumarate + H2O (R01082, EC 4.2.1.2). Catalysed by fumarate hydratase, class II: fumC (HN6_01108).
- Acetaldehyde <=> Acetyl-CoA. Acetaldehyde + CoA + NAD+ <=> Acetyl-CoA + NADH + H+ (R00228, EC 1.2.1.10). Catalysed by acetaldehyde dehydrogenase / alcohol dehydrogenase: HN6_01645.
- Pyruvate <=> Oxaloacetate. ATP + Pyruvate + HCO3- <=> ADP + Orthophosphate + Oxaloacetate (R00344, EC 6.4.1.1). Catalysed by pyruvate carboxylase: pycA (HN6_00580).
- (R)-3-Hydroxybutanoyl-CoA <=> Crotonoyl-CoA. (R)-3-Hydroxybutanoyl-CoA <=> Crotonoyl-CoA + H2O (R03027, EC 4.2.1.55). Catalysed by 3-hydroxybutyryl-CoA dehydratase: maoC (HN6_00448).
- 2-Oxoglutarate <=> L-Glutamate. L-Glutamate + NADP+ + H2O <=> 2-Oxoglutarate + Ammonia + NADPH + H+ (R00248, EC 1.4.1.4). Catalysed by glutamate dehydrogenase (NADP+): gdhA (HN6_01079).
- D-Erythrose 4-phosphate + Glycerone phosphate <=> Sedoheptulose 1,7-bisphosphate. Sedoheptulose 1,7-bisphosphate <=> Glycerone phosphate + D-Erythrose 4-phosphate (R01829, EC 4.1.2.13). Catalysed by fructose-bisphosphate aldolase, class II: fba.
- Dihydropteroate <=> Dihydrofolate. ATP + Dihydropteroate + L-Glutamate <=> ADP + Orthophosphate + Dihydrofolate (R02237, EC 6.3.2.12, 6.3.2.17). Catalysed by dihydrofolate synthase / folylpolyglutamate synthase: folC (HN6_00883).
- Dihydrofolate <=> Tetrahydrofolate. Tetrahydrofolate + NAD+ <=> Dihydrofolate + NADH + H+ (R00936, EC 1.5.1.3). Catalysed by dihydrofolate reductase: folA (HN6_00623).
- Dihydrofolate <=> Tetrahydrofolate. Tetrahydrofolate + NADP+ <=> Dihydrofolate + NADPH + H+ (R00939, EC 1.5.1.3). Catalysed by dihydrofolate reductase: folA.
- 5'-Methylthioadenosine <=> 5-Methylthio-D-ribose. 5'-Methylthioadenosine + H2O <=> Adenine + 5-Methylthio-D-ribose (R01401, EC 3.2.2.9). Catalysed by adenosylhomocysteine nucleosidase: pfs.
- Pyruvate <=> (S)-2-Acetolactate. (S)-2-Acetolactate + CO2 <=> 2 Pyruvate (R00226, EC 2.2.1.6). Catalysed by acetolactate synthase I/II/III large subunit: HN6_00160.
- 3-Methyl-2-oxobutanoic acid <=> L-Valine. L-Valine + 2-Oxoglutarate <=> 3-Methyl-2-oxobutanoic acid + L-Glutamate (R01214, EC 2.6.1.42). Catalysed by branched-chain amino acid aminotransferase: ilvE (HN6_00051).
- 2-Oxobutanoate <=> (S)-2-Aceto-2-hydroxybutanoate. Pyruvate + 2-Oxobutanoate <=> (S)-2-Aceto-2-hydroxybutanoate + CO2 (R08648, EC 2.2.1.6). Catalysed by acetolactate synthase I/II/III large subunit: HN6_00160.
- (S)-3-Methyl-2-oxopentanoic acid <=> L-Isoleucine. L-Isoleucine + 2-Oxoglutarate <=> (S)-3-Methyl-2-oxopentanoic acid + L-Glutamate (R02199, EC 2.6.1.42). Catalysed by branched-chain amino acid aminotransferase: ilvE.
- 5-Oxopentanoate <=> Glutarate. 5-Oxopentanoate + NAD+ + H2O <=> Glutarate + NADH + H+ (R02401, EC 1.2.1.20). Catalysed by succinate-semialdehyde dehydrogenase / glutarate-semialdehyde dehydrogenase: HN6_01080.
- 2-Succinylbenzoate <=> 2-Succinylbenzoyl-CoA. ATP + 2-Succinylbenzoate + CoA <=> AMP + Diphosphate + 2-Succinylbenzoyl-CoA (R04030, EC 6.2.1.26). Catalysed by o-succinylbenzoate---CoA ligase: menE (HN6_00151).
- 2-Succinylbenzoyl-CoA <=> 1,4-Dihydroxy-2-naphthoyl-CoA. 2-Succinylbenzoyl-CoA <=> 1,4-Dihydroxy-2-naphthoyl-CoA + H2O (R07263, EC 4.1.3.36). Catalysed by naphthoate synthase: menB (HN6_00149).
- Hydroxypyruvate <=> D-Glycerate. D-Glycerate + NAD+ <=> Hydroxypyruvate + NADH + H+ (R01388, EC 1.1.1.29). Catalysed by glycerate dehydrogenase: serA (HN6_00908).
- D-Glycerate <=> 2-Phospho-D-glycerate. D-Glycerate + ATP <=> 2-Phospho-D-glycerate + ADP (R08572, EC 2.7.1.165). Catalysed by glycerate 2-kinase: HN6_01427.
- L-Glutamate <=> L-Glutamyl-tRNA(Glu). tRNA(Glu) + L-Glutamate + ATP <=> L-Glutamyl-tRNA(Glu) + Diphosphate + AMP (R05578, EC 6.1.1.24). Catalysed by nondiscriminating glutamyl-tRNA synthetase: glnS (HN6_01025).
- 2-Phosphoglycolate <=> Glycolate. 2-Phosphoglycolate + H2O <=> Glycolate + Orthophosphate (R01334, EC 3.1.3.18). Catalysed by phosphoglycolate phosphatase: HN6_01249.
- Glycine <=> Ammonia. Glycine + Tetrahydrofolate + NAD+ <=> 5,10-Methylenetetrahydrofolate + Ammonia + CO2 + NADH + H+ (R01221, EC 1.4.1.27). Catalysed by dihydrolipoyl dehydrogenase: lpd (HN6_00133).
- 5-Amino-6-(5'-phospho-D-ribitylamino)uracil <=> 5-Amino-6-(1-D-ribitylamino)uracil. 5-Amino-6-(5'-phospho-D-ribitylamino)uracil + H2O <=> 5-Amino-6-(1-D-ribitylamino)uracil + Orthophosphate (R07280, EC 3.1.3.104). Catalysed by 5-amino-6-(5-phospho-D-ribitylamino)uracil phosphatase: HN6_00827.
- Riboflavin <=> FMN. ATP + Riboflavin <=> ADP + FMN (R00549, EC 2.7.1.26). Catalysed by riboflavin kinase / FMN adenylyltransferase: ribF (HN6_00512).
- FMN <=> FAD. ATP + FMN <=> Diphosphate + FAD (R00161, EC 2.7.7.2). Catalysed by riboflavin kinase / FMN adenylyltransferase: ribF.
- Adenylyl-[sulfur-carrier protein] <=> Thiocarboxy-[sulfur-carrier protein]. [Enzyme]-S-sulfanylcysteine + Adenylyl-[sulfur-carrier protein] + Reduced acceptor <=> AMP + Thiocarboxy-[sulfur-carrier protein] + [Enzyme]-cysteine + Acceptor (R07461, EC 2.8.1.4). Catalysed by tRNA uracil 4-sulfurtransferase: thiI (HN6_00885).
- 4-Amino-2-methyl-5-(phosphooxymethyl)pyrimidine <=> 4-Amino-5-hydroxymethyl-2-methylpyrimidine diphosphate. ATP + 4-Amino-2-methyl-5-(phosphooxymethyl)pyrimidine <=> ADP + 4-Amino-5-hydroxymethyl-2-methylpyrimidine diphosphate (R04509, EC 2.7.4.7). Catalysed by hydroxymethylpyrimidine/phosphomethylpyrimidine kinase: thiD (HN6_01330).
- 1,4-Dihydroxy-2-naphthoate + all-trans-Polyprenyl diphosphate <=> Demethylmenaquinol. all-trans-Polyprenyl diphosphate + 1,4-Dihydroxy-2-naphthoate <=> Demethylmenaquinol + Diphosphate + CO2 (R10757, EC 2.5.1.74). Catalysed by 1,4-dihydroxy-2-naphthoate polyprenyltransferase: menA (HN6_00848).
- N-Succinyl-LL-2,6-diaminoheptanedioate <=> LL-2,6-Diaminoheptanedioate. N-Succinyl-LL-2,6-diaminoheptanedioate + H2O <=> Succinate + LL-2,6-Diaminoheptanedioate (R02734, EC 3.5.1.18). Catalysed by succinyl-diaminopimelate desuccinylase: HN6_00113, HN6_01223.
- L-Cystathionine <=> L-Homocysteine. L-Cystathionine + H2O <=> L-Homocysteine + Ammonia + Pyruvate (R01286, EC 4.4.1.13). Catalysed by cysteine-S-conjugate beta-lyase: metC (HN6_00023); cysteine-S-conjugate beta-lyase: HN6_00194, HN6_01246.
- 4-Methylbenzyl alcohol <=> p-Tolualdehyde. 4-Methylbenzyl alcohol + NAD+ <=> p-Tolualdehyde + NADH + H+ (R05282, EC 1.1.1.90). Catalysed by aryl-alcohol dehydrogenase: adhC (HN6_01525).
- 2-Methylbenzyl alcohol <=> 2-Methylbenzaldehyde. 2-Methylbenzyl alcohol + NAD+ <=> 2-Methylbenzaldehyde + NADH + H+ (R05348, EC 1.1.1.90). Catalysed by aryl-alcohol dehydrogenase: adhC.
- 3-Methylbenzyl alcohol <=> 3-Methylbenzaldehyde. 3-Methylbenzyl alcohol + NAD+ <=> 3-Methylbenzaldehyde + NADH + H+ (R05347, EC 1.1.1.90). Catalysed by aryl-alcohol dehydrogenase: adhC.
- (3S)-3-Hydroxyadipyl-CoA <=> 3-Oxoadipyl-CoA. (3S)-3-Hydroxyadipyl-CoA + NAD+ <=> 3-Oxoadipyl-CoA + NADH + H+ (R06941, EC 1.1.1.157). Catalysed by 3-hydroxybutyryl-CoA dehydrogenase: HN6_00116.
- Nicotinate D-ribonucleotide <=> Deamino-NAD+. ATP + Nicotinate D-ribonucleotide <=> Diphosphate + Deamino-NAD+ (R03005, EC 2.7.7.18). Catalysed by nicotinate-nucleotide adenylyltransferase: nadD (HN6_00461).
- Deamino-NAD+ <=> NAD+. ATP + Deamino-NAD+ + Ammonia <=> AMP + Diphosphate + NAD+ (R00189, EC 6.3.1.5). Catalysed by NAD+ synthase: nadE (HN6_01037).
- L-Leucine <=> 4-Methyl-2-oxopentanoate. L-Leucine + 2-Oxoglutarate <=> 4-Methyl-2-oxopentanoate + L-Glutamate (R01090, EC 2.6.1.42). Catalysed by branched-chain amino acid aminotransferase: ilvE.
- Enzyme N6-(dihydrolipoyl)lysine <=> Enzyme N6-(lipoyl)lysine. Enzyme N6-(dihydrolipoyl)lysine + NAD+ <=> Enzyme N6-(lipoyl)lysine + NADH + H+ (R07618, EC 1.8.1.4). Catalysed by dihydrolipoyl dehydrogenase: lpd.
- D-Fructose 6-phosphate <=> D-Mannose 6-phosphate. D-Mannose 6-phosphate <=> D-Fructose 6-phosphate (R00772, EC 5.3.1.8). Catalysed by mannose-6-phosphate isomerase: manA (HN6_01356).
- D-Glyceraldehyde 3-phosphate + Pyruvate <=> 1-Deoxy-D-xylulose 5-phosphate. Pyruvate + D-Glyceraldehyde 3-phosphate <=> 1-Deoxy-D-xylulose 5-phosphate + CO2 (R05636, EC 2.2.1.7). Catalysed by 1-deoxy-D-xylulose-5-phosphate synthase: dxs (HN6_00201).
- 4-(Cytidine 5'-diphospho)-2-C-methyl-D-erythritol <=> 2-Phospho-4-(cytidine 5'-diphospho)-2-C-methyl-D-erythritol. 4-(Cytidine 5'-diphospho)-2-C-methyl-D-erythritol + ATP <=> 2-Phospho-4-(cytidine 5'-diphospho)-2-C-methyl-D-erythritol + ADP (R05634, EC 2.7.1.148). Catalysed by 4-diphosphocytidyl-2-C-methyl-D-erythritol kinase: ispE (HN6_00227).
- 2-Dehydropantoate <=> (R)-Pantoate. (R)-Pantoate + NADP+ <=> 2-Dehydropantoate + NADPH + H+ (R02472, EC 1.1.1.169). Catalysed by 2-dehydropantoate 2-reductase: apbA (HN6_01150).
- 3-Dehydroquinate <=> 3-Dehydroshikimate. 3-Dehydroquinate <=> 3-Dehydroshikimate + H2O (R03084, EC 4.2.1.10). Catalysed by 3-dehydroquinate dehydratase I: aroD (HN6_01572).
- 2-Oxo-3-hydroxy-4-phosphobutanoate <=> O-Phospho-4-hydroxy-L-threonine. O-Phospho-4-hydroxy-L-threonine + 2-Oxoglutarate <=> 2-Oxo-3-hydroxy-4-phosphobutanoate + L-Glutamate (R05085, EC 2.6.1.52). Catalysed by phosphoserine aminotransferase: serC.
- Thiamin monophosphate <=> Thiamine. Thiamin monophosphate + H2O <=> Thiamine + Orthophosphate (R02135, EC 3.1.3.100). Catalysed by ribosome biogenesis GTPase / thiamine phosphate phosphatase: HN6_00549.

Name of this pathway: Metabolic pathways - Ligilactobacillus salivarius CECT 5713
KEGG pathway lsi01100
